One subsystem of AGORA2 Cutibacterium acnes HL087PA3, a genome-scale metabolic model of Cutibacterium acnes HL087PA3, version 2.01: 9 reactions and 14 genes.

1. inositol 2 dehydrogenase, EC 1.1.1.18
   myo-inositol + Nicotinamide adenine dinucleotide → 2-Inosose + proton + Nicotinamide adenine dinucleotide - reduced  (cytosol)
   Genes: (HMPREF9581_RS07310 or HMPREF9581_RS07335 or WP_002516633.1) or WP_002516663.1

2. 2-Inosose dehydratase, EC 4.2.1.44
   2-Inosose → D-2,3-Diketo 4-deoxy-epi-inositol + Water  (cytosol)
   Genes: HMPREF9581_RS07315 or WP_002516737.1

3. D-2,3-Diketo 4-deoxy-epi-inositol dehydratase, EC 3.7.1
   D-2,3-Diketo 4-deoxy-epi-inositol + Water → 2-deoxy-5-keto-D-gluconic acid + proton  (cytosol)
   Genes: HMPREF9581_RS07365

4. 5-deoxy-glucuronate isomerase (EC 5.3.1.-), EC 5.3.1.30
   5-Deoxy glucuronic acid ⇌ 2-deoxy-5-keto-D-gluconic acid  (cytosol)
   Genes: HMPREF9581_RS07370 or WP_002524719.1

5. 2-Deoxy-5-Keto-D-gluconate kinase, EC 2.7.1.92
   ATP + 2-deoxy-5-keto-D-gluconic acid → ADP + 6-phosphonato-5-dehydro-2-deoxy-D-gluconate(3-) + proton  (cytosol)
   Genes: (WP_002524719.1 or HMPREF9581_RS07370) and HMPREF9581_RS07380

6. 2-Deoxy-5-keto-D-gluconate 6-phosphate aldolase, EC 4.1.2.29
   6-phosphonato-5-dehydro-2-deoxy-D-gluconate(3-) → Dihydroxyacetone phosphate + 3-oxopropanoate  (cytosol)
   Genes: HMPREF9581_RS07375

7. D-2,3-Dikety 4-deoxy-epi-inisitol dehydratase, EC 3.7.1.22
   D-2,3-Diketo 4-deoxy-epi-inositol + Water → 5-Deoxy glucuronic acid + proton  (cytosol)
   Genes: HMPREF9581_RS07365 or HMPREF9581_RS07540

8. myo-Inositol-hexakisphosphate 6-phosphohydrolase
   Water + myo-inositol hexakisphosphate(12-) ⇌ myo-inositol 1,3,4,5,6-pentakisphosphate(10-) + hydrogenphosphate  (cytosol)
   Genes: HMPREF9581_RS10910

9. ATP:1-phosphatidyl-1D-myo-inositol-4-phosphate 5-phosphotransferase
   ATP + 1-phosphatidyl-1D-myo-inositol 4-phosphate(3-) ⇌ ADP + proton + phosphatidylinositol 4,5-bisphosphate  (cytosol)
   Genes: WP_002516811.1

Subsystem: Inositol phosphate metabolism